Pantothenate and CoA biosynthesis in an organism or community that the file does not name
Subsystem of bin57.mdl (vicru93/Community-scale-metabolic-modelling-in-AD), a genome-scale metabolic model of an organism or community that the file does not name. It holds 8 reactions and 12 genes.
The model file names no subsystems; reactions are grouped by the subsystem or pathway that their identifiers have in BiGG, VMH, KEGG or MetaCyc, so a group may be only a fragment of its pathway.

reaction | equation | compartment | EC | gene rule | PMID
CoA:apo-[acyl-carrier-protein] pantetheinephosphotransferase | CoA + apo-ACP <=> Adenosine 3-5-bisphosphate + ACP | cytosol | 2.7.8.7, 2.7.8.- | bin57.fa_assembly.RAST.CDS.1887_mRNA and bin57.fa_assembly.RAST.CDS.1887 | -
ATP:pantothenate 4'-phosphotransferase | ATP + PAN => ADP + H+ + 4-phosphopantothenate | cytosol | 2.7.1.33 | bin57.fa_assembly.RAST.CDS.503 and bin57.fa_assembly.RAST.CDS.503_mRNA | -
ATP:pantothenate 4'-phosphotransferase | ATP + N-Pantothenoylcysteine => ADP + H+ + (R)-4'-Phosphopantothenoyl-L-cysteine | cytosol | 2.7.1.33 | bin57.fa_assembly.RAST.CDS.503 and bin57.fa_assembly.RAST.CDS.503_mRNA | -
ATP:pantothenate 4'-phosphotransferase | ATP + Pantetheine => ADP + H+ + Phosphopantetheine | cytosol | 2.7.1.33, 2.7.1.34 | bin57.fa_assembly.RAST.CDS.503 and bin57.fa_assembly.RAST.CDS.503_mRNA | -
ATP:pantetheine-4'-phosphate adenylyltransferase | ATP + Phosphopantetheine => PPi + Dephospho-CoA | cytosol | 2.7.7.3 | bin57.fa_assembly.RAST.CDS.1152_mRNA and bin57.fa_assembly.RAST.CDS.1152 | -
ATP:dephospho-CoA 3'-phosphotransferase | ATP + Dephospho-CoA => ADP + CoA + H+ | cytosol | 2.7.1.24 | bin57.fa_assembly.RAST.CDS.352 and bin57.fa_assembly.RAST.CDS.352_mRNA | -
2,3-Dihydroxy-3-methylbutanoate:NADP+ oxidoreductase (isomerizing) | NADPH + H+ + ALCTT <=> NADP + 2,3-Dihydroxy-isovalerate | cytosol | 1.1.1.86 | bin57.fa_assembly.RAST.CDS.1673 and bin57.fa_assembly.RAST.CDS.687 | -
2,3-Dihydroxy-3-methylbutanoate hydro-lyase | 2,3-Dihydroxy-isovalerate => H2O + 3-Methyl-2-oxobutanoate | cytosol | 4.2.1.9 | bin57.fa_assembly.RAST.CDS.688 and bin57.fa_assembly.RAST.CDS.688_mRNA | -

Genes: bin57.fa_assembly.RAST.CDS.688, bin57.fa_assembly.RAST.CDS.688_mRNA, bin57.fa_assembly.RAST.CDS.352, bin57.fa_assembly.RAST.CDS.352_mRNA, bin57.fa_assembly.RAST.CDS.1152_mRNA, bin57.fa_assembly.RAST.CDS.1152, bin57.fa_assembly.RAST.CDS.1887_mRNA, bin57.fa_assembly.RAST.CDS.1887, bin57.fa_assembly.RAST.CDS.503, bin57.fa_assembly.RAST.CDS.503_mRNA, bin57.fa_assembly.RAST.CDS.1673, bin57.fa_assembly.RAST.CDS.687